One subsystem of AGORA 1.03 Ralstonia sp. 5_7_47FAA, a genome-scale metabolic model of Ralstonia sp. 5_7_47FAA: 166 reactions and 43 genes (part 1 of 2).

1. 2-methylpropionyl-ACPmalonyl-[acyl-carrier-protein] C-acyltransferase (decarboxylating)
   2-methylpropionyl-ACP,isobutyryl-ACP + H+ + Malonyl-[acyl-carrier protein] -> 4-methyl-3-oxo-pentanoyl-ACP + acyl carrier protein + CO2  (cytosol)
   Genes: 658664.3.peg.2609 and 658664.3.peg.2613 and 658664.3.peg.532

2. 4-methyl-3-oxo-pentanoyl-ACPNADP+ oxidoreductase
   4-methyl-3-oxo-pentanoyl-ACP + H+ + NADPH <-> 4-methyl-3-hydroxy-pentanoyl-ACP + NADP+  (cytosol)
   Genes: 658664.3.peg.1234 or 658664.3.peg.1348 or 658664.3.peg.2143 or 658664.3.peg.2611 or 658664.3.peg.2861 or 658664.3.peg.3218 or 658664.3.peg.3458 or 658664.3.peg.348 or (658664.3.peg.759 and 658664.3.peg.763)

3. 4-methyl-3-hydroxy-pentanoyl-ACP hydro-lyase
   4-methyl-3-hydroxy-pentanoyl-ACP -> 4-methyl-trans-pent-2-enoyl-ACP + H2O  (cytosol)
   Genes: 658664.3.peg.3594

4. 4mtpent2eACP[c][e]:nad[c]P+ oxidoreductase (A-specific)
   4-methyl-trans-pent-2-enoyl-ACP + H+ + NADPH -> 4-methyl-pentanoyl-ACP + NADP+  (cytosol)
   Genes: 658664.3.peg.429

5. 4-methyl-pentanoyl-ACPmalonyl-[acyl-carrier-protein] C-acyltransferase (decarboxylating)
   4-methyl-pentanoyl-ACP + H+ + Malonyl-[acyl-carrier protein] -> 6-methyl-3-oxo-heptanoyl-ACP + acyl carrier protein + CO2  (cytosol)
   Genes: 658664.3.peg.2609 and 658664.3.peg.2613 and 658664.3.peg.532

6. 6-methyl-3-oxo-heptanoyl-ACPNADP+ oxidoreductase
   6-methyl-3-oxo-heptanoyl-ACP + H+ + NADPH <-> 6-methyl-3-hydroxy-heptanoyl-ACP + NADP+  (cytosol)
   Genes: 658664.3.peg.1234 or 658664.3.peg.1348 or 658664.3.peg.2143 or 658664.3.peg.2611 or 658664.3.peg.2861 or 658664.3.peg.3218 or 658664.3.peg.3458 or 658664.3.peg.348 or (658664.3.peg.759 and 658664.3.peg.763)

7. 6-methyl-3-hydroxy-heptanoyl-ACP hydro-lyase
   6-methyl-3-hydroxy-heptanoyl-ACP -> 6-methyl-trans-hept-2-enoyl-ACP + H2O  (cytosol)
   Genes: 658664.3.peg.3594

8. 6mthept2eACP[c][e]:nad[c]P+ oxidoreductase (A-specific)
   6-methyl-trans-hept-2-enoyl-ACP + H+ + NADPH -> 6-methyl-heptanoyl-ACP + NADP+  (cytosol)
   Genes: 658664.3.peg.429

9. 6-methyl-heptanoyl-ACPmalonyl-[acyl-carrier-protein] C-acyltransferase (decarboxylating)
   6-methyl-heptanoyl-ACP + H+ + Malonyl-[acyl-carrier protein] -> 8-methyl-3-oxo-nonanoyl-ACP + acyl carrier protein + CO2  (cytosol)
   Genes: 658664.3.peg.2609 and 658664.3.peg.2613 and 658664.3.peg.532

10. 8-methyl-3-oxo-nonanoyl-ACPNADP+ oxidoreductase
   8-methyl-3-oxo-nonanoyl-ACP + H+ + NADPH <-> 8-methyl-3-hydroxy-nonanoyl-ACP + NADP+  (cytosol)
   Genes: 658664.3.peg.1234 or 658664.3.peg.1348 or 658664.3.peg.2143 or 658664.3.peg.2611 or 658664.3.peg.2861 or 658664.3.peg.3218 or 658664.3.peg.3458 or 658664.3.peg.348 or (658664.3.peg.759 and 658664.3.peg.763)

11. 8-methyl-3-hydroxy-nonanoyl-ACP hydro-lyase
   8-methyl-3-hydroxy-nonanoyl-ACP -> 8-methyl-trans-non-2-enoyl-ACP + H2O  (cytosol)
   Genes: 658664.3.peg.3594

12. 8mtnon2eACP[c][e]:nad[c]P+ oxidoreductase (A-specific)
   8-methyl-trans-non-2-enoyl-ACP + H+ + NADPH -> 8-methyl-nonanoyl-ACP + NADP+  (cytosol)
   Genes: 658664.3.peg.429

13. 8-methyl-nonanoyl-ACPmalonyl-[acyl-carrier-protein] C-acyltransferase (decarboxylating)
   8-methyl-nonanoyl-ACP + H+ + Malonyl-[acyl-carrier protein] -> 10-methyl-3-oxo-undecanoyl-ACP + acyl carrier protein + CO2  (cytosol)
   Genes: 658664.3.peg.2609 and 658664.3.peg.2613 and 658664.3.peg.532

14. 10-methyl-3-oxo-undecanoyl-ACPNADP+ oxidoreductase
   10-methyl-3-oxo-undecanoyl-ACP + H+ + NADPH <-> 10-methyl-3-hydroxy-undecanoyl-ACP + NADP+  (cytosol)
   Genes: 658664.3.peg.1234 or 658664.3.peg.1348 or 658664.3.peg.2143 or 658664.3.peg.2611 or 658664.3.peg.2861 or 658664.3.peg.3218 or 658664.3.peg.3458 or 658664.3.peg.348 or (658664.3.peg.759 and 658664.3.peg.763)

15. 10-methyl-3-hydroxy-undecanoyl-ACP hydro-lyase
   10-methyl-3-hydroxy-undecanoyl-ACP -> 10-methyl-trans-undec-2-enoyl-ACP + H2O  (cytosol)
   Genes: 658664.3.peg.3594

16. 10mtundec2eACP[c][e]:nad[c]P+ oxidoreductase (A-specific)
   10-methyl-trans-undec-2-enoyl-ACP + H+ + NADPH -> 10-methyl-undecanoyl-ACP + NADP+  (cytosol)
   Genes: 658664.3.peg.429

17. 10-methyl-undecanoyl-ACPmalonyl-[acyl-carrier-protein] C-acyltransferase (decarboxylating)
   10-methyl-undecanoyl-ACP + H+ + Malonyl-[acyl-carrier protein] -> 12-methyl-3-oxo-tridecanoyl-ACP + acyl carrier protein + CO2  (cytosol)
   Genes: 658664.3.peg.2609 and 658664.3.peg.2613 and 658664.3.peg.532

18. 12-methyl-3-oxo-tridecanoyl-ACPNADP+ oxidoreductase
   12-methyl-3-oxo-tridecanoyl-ACP + H+ + NADPH <-> 12-methyl-3-hydroxy-tridecanoyl-ACP + NADP+  (cytosol)
   Genes: 658664.3.peg.1234 or 658664.3.peg.1348 or 658664.3.peg.2143 or 658664.3.peg.2611 or 658664.3.peg.2861 or 658664.3.peg.3218 or 658664.3.peg.3458 or 658664.3.peg.348 or (658664.3.peg.759 and 658664.3.peg.763)

19. 12-methyl-3-hydroxy-tridecanoyl-ACP hydro-lyase
   12-methyl-3-hydroxy-tridecanoyl-ACP -> 12-methyl-trans-tridec-2-enoyl-ACP + H2O  (cytosol)
   Genes: 658664.3.peg.3594

20. 12mttritec2eACP[c][e]:nad[c]P+ oxidoreductase (A-specific)
   12-methyl-trans-tridec-2-enoyl-ACP + H+ + NADPH -> 12-methyl-tridecanoyl-ACP + NADP+  (cytosol)
   Genes: 658664.3.peg.429

21. 12-methyl-tridecanoyl-ACPmalonyl-[acyl-carrier-protein] C-acyltransferase (decarboxylating)
   12-methyl-tridecanoyl-ACP + H+ + Malonyl-[acyl-carrier protein] -> 14-methyl-3-oxo-pentadecanoyl-ACP + acyl carrier protein + CO2  (cytosol)
   Genes: 658664.3.peg.2609 and 658664.3.peg.2613 and 658664.3.peg.532

22. 14-methyl-3-oxo-pentadecanoyl-ACPNADP+ oxidoreductase
   14-methyl-3-oxo-pentadecanoyl-ACP + H+ + NADPH <-> 14-methyl-3-hydroxy-pentadecanoyl-ACP + NADP+  (cytosol)
   Genes: 658664.3.peg.1234 or 658664.3.peg.1348 or 658664.3.peg.2143 or 658664.3.peg.2611 or 658664.3.peg.2861 or 658664.3.peg.3218 or 658664.3.peg.3458 or 658664.3.peg.348 or (658664.3.peg.759 and 658664.3.peg.763)

23. 14-methyl-3-hydroxy-pentadecanoyl-ACP hydro-lyase
   14-methyl-3-hydroxy-pentadecanoyl-ACP -> 14-methyl-trans-pentadec-2-enoyl-ACP + H2O  (cytosol)
   Genes: 658664.3.peg.3594

24. 14mtpentdec2eACP[c][e]:nad[c]P+ oxidoreductase (A-specific)
   14-methyl-trans-pentadec-2-enoyl-ACP + H+ + NADPH -> 14-methyl-pentadecanoyl-ACP + NADP+  (cytosol)
   Genes: 658664.3.peg.429

25. 14-methyl-trans-pentadec-2-enoyl-ACPNAD+ oxidoreductase (A-specific)
   14-methyl-trans-pentadec-2-enoyl-ACP + H+ + NADH -> 14-methyl-pentadecanoyl-ACP + NAD+  (cytosol)
   Genes: 658664.3.peg.2705

26. acyl-[acyl-carrier-protein] synthetase  (n-C12:0), EC 6.2.1.
   acyl carrier protein + ATP + laurate -> AMP + Dodecanoyl-ACP (n-C12:0ACP) + Diphosphate  (cytosol)

27. 3-oxoacyl-[acyl-carrier-protein] synthase (n-C14:0), EC 2.3.1.86
   Dodecanoyl-ACP (n-C12:0ACP) + H+ + Malonyl-[acyl-carrier protein] -> 3-Oxotetradecanoyl-[acyl-carrier protein] + acyl carrier protein + CO2  (cytosol)
   Genes: 658664.3.peg.2609 and 658664.3.peg.2613 and 658664.3.peg.532

28. 3-oxoacyl-[acyl-carrier-protein] reductase (n-C14:0), EC 1.1.1.100, 2.3.1.-, 2.3.1.85
   3-Oxotetradecanoyl-[acyl-carrier protein] + H+ + NADPH <-> (R)-3-Hydroxytetradecanoyl-[acyl-carrier protein] + NADP+  (cytosol)
   Genes: 658664.3.peg.1234 or 658664.3.peg.1348 or 658664.3.peg.2143 or 658664.3.peg.2611 or 658664.3.peg.2861 or 658664.3.peg.3218 or 658664.3.peg.3458 or 658664.3.peg.348 or (658664.3.peg.759 and 658664.3.peg.763)

29. 3-hydroxyacyl-[acyl-carrier-protein] dehydratase (n-C14:0), EC 2.3.1.-, 2.3.1.85, 2.3.1.86
   (R)-3-Hydroxytetradecanoyl-[acyl-carrier protein] -> H2O + trans-Tetradec-2-enoyl-[acyl-carrier protein]  (cytosol)
   Genes: 658664.3.peg.3594

30. enoyl-[acyl-carrier-protein] reductase (NADH) (n-C14:0), EC 2.3.1.-
   H+ + NADH + trans-Tetradec-2-enoyl-[acyl-carrier protein] -> Myristoyl-ACP (n-C14:0ACP) + NAD+  (cytosol)
   Genes: 658664.3.peg.2705

31. 3-oxoacyl-[acyl-carrier-protein] synthase (n-C16:0), EC 2.3.1.86
   H+ + Malonyl-[acyl-carrier protein] + Myristoyl-ACP (n-C14:0ACP) -> 3-Oxohexadecanoyl-[acyl-carrier protein] + acyl carrier protein + CO2  (cytosol)
   Genes: 658664.3.peg.2609 and 658664.3.peg.2613 and 658664.3.peg.532

32. 3-oxoacyl-[acyl-carrier-protein] reductase (n-C16:0), EC 1.1.1.100, 2.3.1.-, 2.3.1.85
   3-Oxohexadecanoyl-[acyl-carrier protein] + H+ + NADPH <-> R-3-hydroxypalmitoyl-[acyl-carrier protein] + NADP+  (cytosol)
   Genes: 658664.3.peg.1234 or 658664.3.peg.1348 or 658664.3.peg.2143 or 658664.3.peg.2611 or 658664.3.peg.2861 or 658664.3.peg.3218 or 658664.3.peg.3458 or 658664.3.peg.348 or (658664.3.peg.759 and 658664.3.peg.763)

33. 3-hydroxyacyl-[acyl-carrier-protein] dehydratase (n-C16:0), EC 2.3.1.-, 2.3.1.85, 2.3.1.86
   R-3-hydroxypalmitoyl-[acyl-carrier protein] -> H2O + trans-Hexadec-2-enoyl-[acyl-carrier protein]  (cytosol)
   Genes: 658664.3.peg.3594

34. enoyl-[acyl-carrier-protein] reductase (NADH) (n-C16:0), EC 1.3.1.9
   H+ + NADH + trans-Hexadec-2-enoyl-[acyl-carrier protein] -> NAD+ + Palmitoyl-ACP (n-C16:0ACP)  (cytosol)
   Genes: 658664.3.peg.2705

35. 3-oxoacyl-[acyl-carrier-protein] synthase (n-C18:0), EC 2.3.1.41
   H+ + Malonyl-[acyl-carrier protein] + Palmitoyl-ACP (n-C16:0ACP) -> 3-Oxooctadecanoyl-[acyl-carrier protein] + acyl carrier protein + CO2  (cytosol)
   Genes: 658664.3.peg.2609 and 658664.3.peg.2613 and 658664.3.peg.532

36. 3-oxoacyl-[acyl-carrier-protein] reductase (n-C18:0), EC 1.1.1.100
   3-Oxooctadecanoyl-[acyl-carrier protein] + H+ + NADPH <-> (R)-3-Hydroxyoctadecanoyl-[acyl-carrier protein] + NADP+  (cytosol)
   Genes: 658664.3.peg.1234 or 658664.3.peg.1348 or 658664.3.peg.2143 or 658664.3.peg.2611 or 658664.3.peg.2861 or 658664.3.peg.3218 or 658664.3.peg.3458 or 658664.3.peg.348 or (658664.3.peg.759 and 658664.3.peg.763)

37. 3-hydroxyacyl-[acyl-carrier-protein] dehydratase (n-C18:0), EC 2.3.1.-, 4.2.1.-, 4.2.1.61
   (R)-3-Hydroxyoctadecanoyl-[acyl-carrier protein] -> H2O + trans-octadec-2-enoyl-[acyl-carrier protein]  (cytosol)
   Genes: 658664.3.peg.3594

38. enoyl-[acyl-carrier-protein] reductase (NADH) (n-C18:0), EC 1.3.1.9
   H+ + NADH + trans-octadec-2-enoyl-[acyl-carrier protein] -> NAD+ + Octadecanoyl-ACP (n-C18:0ACP)  (cytosol)
   Genes: 658664.3.peg.2705

39. enoyl-[acyl-carrier-protein] reductase (NADPH) (n-C18:0), EC 1.3.1.10
   H+ + NADPH + trans-octadec-2-enoyl-[acyl-carrier protein] -> NADP+ + Octadecanoyl-ACP (n-C18:0ACP)  (cytosol)
   Genes: 658664.3.peg.429

40. enoyl-[acyl-carrier-protein] reductase (NADPH) (n-C16:0), EC 1.3.1.10
   H+ + NADPH + trans-Hexadec-2-enoyl-[acyl-carrier protein] -> NADP+ + Palmitoyl-ACP (n-C16:0ACP)  (cytosol)
   Genes: 658664.3.peg.429

41. 3-hydroxy-palmetoyl-ACP synthesis
   2 H+ + Malonyl-[acyl-carrier protein] + Myristoyl-ACP (n-C14:0ACP) + NADPH -> R-3-hydroxypalmitoyl-[acyl-carrier protein] + acyl carrier protein + CO2 + NADP+  (cytosol)

42. enoyl-[acyl-carrier-protein] reductase (NADPH) (n-C14:0), EC 2.3.1.86
   H+ + NADPH + trans-Tetradec-2-enoyl-[acyl-carrier protein] -> Myristoyl-ACP (n-C14:0ACP) + NADP+  (cytosol)
   Genes: 658664.3.peg.429

43. 12-methyl-trans-tridec-2-enoyl-ACPNAD+ oxidoreductase (A-specific)
   12-methyl-trans-tridec-2-enoyl-ACP + H+ + NADH -> 12-methyl-tridecanoyl-ACP + NAD+  (cytosol)
   Genes: 658664.3.peg.2705

44. 10-methyl-trans-undec-2-enoyl-ACPNAD+ oxidoreductase (A-specific)
   10-methyl-trans-undec-2-enoyl-ACP + H+ + NADH -> 10-methyl-undecanoyl-ACP + NAD+  (cytosol)
   Genes: 658664.3.peg.2705

45. 8-methyl-trans-non-2-enoyl-ACPNAD+ oxidoreductase (A-specific)
   8-methyl-trans-non-2-enoyl-ACP + H+ + NADH -> 8-methyl-nonanoyl-ACP + NAD+  (cytosol)
   Genes: 658664.3.peg.2705

46. 6-methyl-trans-hept-2-enoyl-ACPNAD+ oxidoreductase (A-specific)
   6-methyl-trans-hept-2-enoyl-ACP + H+ + NADH -> 6-methyl-heptanoyl-ACP + NAD+  (cytosol)
   Genes: 658664.3.peg.2705

47. 4-methyl-trans-pent-2-enoyl-ACPNAD+ oxidoreductase (A-specific)
   4-methyl-trans-pent-2-enoyl-ACP + H+ + NADH -> 4-methyl-pentanoyl-ACP + NAD+  (cytosol)
   Genes: 658664.3.peg.2705

48. 3-methylbutanoyl-ACPmalonyl-[acyl-carrier-protein] C-acyltransferase (decarboxylating)
   3-methylbutanoyl-ACP,isovaleryl-ACP + H+ + Malonyl-[acyl-carrier protein] -> 5-methyl-3-oxo-hexanoyl-ACP + acyl carrier protein + CO2  (cytosol)
   Genes: 658664.3.peg.2609 and 658664.3.peg.2613 and 658664.3.peg.532

49. 5-methyl-3-oxo-hexanoyl-ACPNADP+ oxidoreductase
   5-methyl-3-oxo-hexanoyl-ACP + H+ + NADPH <-> 5-methyl-3-hydroxy-hexanoyl-ACP + NADP+  (cytosol)
   Genes: 658664.3.peg.1234 or 658664.3.peg.1348 or 658664.3.peg.2143 or 658664.3.peg.2611 or 658664.3.peg.2861 or 658664.3.peg.3218 or 658664.3.peg.3458 or 658664.3.peg.348 or (658664.3.peg.759 and 658664.3.peg.763)

50. 5-methyl-3-hydroxy-hexanoyl-ACP hydro-lyase
   5-methyl-3-hydroxy-hexanoyl-ACP -> 5-methyl-trans-hex-2-enoyl-ACP + H2O  (cytosol)
   Genes: 658664.3.peg.3594

51. 5mthex2eACP[c][e]:nad[c]P+ oxidoreductase (A-specific)
   5-methyl-trans-hex-2-enoyl-ACP + H+ + NADPH -> 5-methyl-hexanoyl-ACP + NADP+  (cytosol)
   Genes: 658664.3.peg.429

52. 5-methyl-hexanoyl-ACPmalonyl-[acyl-carrier-protein] C-acyltransferase (decarboxylating)
   5-methyl-hexanoyl-ACP + H+ + Malonyl-[acyl-carrier protein] -> 7-methyl-3-oxo-octanoyl-ACP + acyl carrier protein + CO2  (cytosol)
   Genes: 658664.3.peg.2609 and 658664.3.peg.2613 and 658664.3.peg.532

53. 7-methyl-3-oxo-octanoyl-ACPNADP+ oxidoreductase
   7-methyl-3-oxo-octanoyl-ACP + H+ + NADPH <-> 7-methyl-3-hydroxy-octanoyl-ACP + NADP+  (cytosol)
   Genes: 658664.3.peg.1234 or 658664.3.peg.1348 or 658664.3.peg.2143 or 658664.3.peg.2611 or 658664.3.peg.2861 or 658664.3.peg.3218 or 658664.3.peg.3458 or 658664.3.peg.348 or (658664.3.peg.759 and 658664.3.peg.763)

54. 7-methyl-3-hydroxy-octanoyl-ACP hydro-lyase
   7-methyl-3-hydroxy-octanoyl-ACP -> 7-methyl-trans-oct-2-enoyl-ACP + H2O  (cytosol)
   Genes: 658664.3.peg.3594

55. 7mtoct2eACP[c][e]:nad[c]P+ oxidoreductase (A-specific)
   7-methyl-trans-oct-2-enoyl-ACP + H+ + NADPH -> 7-methyl-octanoyl-ACP + NADP+  (cytosol)
   Genes: 658664.3.peg.429

56. 7-methyl-octanoyl-ACPmalonyl-[acyl-carrier-protein] C-acyltransferase (decarboxylating)
   7-methyl-octanoyl-ACP + H+ + Malonyl-[acyl-carrier protein] -> 9-methyl-3-oxo-decanoyl-ACP + acyl carrier protein + CO2  (cytosol)
   Genes: 658664.3.peg.2609 and 658664.3.peg.2613 and 658664.3.peg.532

57. 9-methyl-3-oxo-decanoyl-ACPNADP+ oxidoreductase
   9-methyl-3-oxo-decanoyl-ACP + H+ + NADPH <-> 9-methyl-3-hydroxy-decanoyl-ACP + NADP+  (cytosol)
   Genes: 658664.3.peg.1234 or 658664.3.peg.1348 or 658664.3.peg.2143 or 658664.3.peg.2611 or 658664.3.peg.2861 or 658664.3.peg.3218 or 658664.3.peg.3458 or 658664.3.peg.348 or (658664.3.peg.759 and 658664.3.peg.763)

58. 9-methyl-3-hydroxy-decanoyl-ACP hydro-lyase
   9-methyl-3-hydroxy-decanoyl-ACP -> 9-methyl-trans-dec-2-enoyl-ACP + H2O  (cytosol)
   Genes: 658664.3.peg.3594

59. 9mtdec2eACP[c][e]:nad[c]P+ oxidoreductase (A-specific
   9-methyl-trans-dec-2-enoyl-ACP + H+ + NADPH -> 9-methyl-decanoyl-ACP + NADP+  (cytosol)
   Genes: 658664.3.peg.429

60. 9-methyl-decanoyl-ACPmalonyl-[acyl-carrier-protein] C-acyltransferase (decarboxylating)
   9-methyl-decanoyl-ACP + H+ + Malonyl-[acyl-carrier protein] -> 11-methyl-3-oxo-dodecanoyl-ACP + acyl carrier protein + CO2  (cytosol)
   Genes: 658664.3.peg.2609 and 658664.3.peg.2613 and 658664.3.peg.532

61. 11-methyl-3-oxo-dodecanoyl-ACPNADP+ oxidoreductase
   11-methyl-3-oxo-dodecanoyl-ACP + H+ + NADPH <-> 11-methyl-3-hydroxy-dodecanoyl-ACP + NADP+  (cytosol)
   Genes: 658664.3.peg.1234 or 658664.3.peg.1348 or 658664.3.peg.2143 or 658664.3.peg.2611 or 658664.3.peg.2861 or 658664.3.peg.3218 or 658664.3.peg.3458 or 658664.3.peg.348 or (658664.3.peg.759 and 658664.3.peg.763)

62. 11-methyl-3-hydroxy-dodecanoyl-ACP hydro-lyase
   11-methyl-3-hydroxy-dodecanoyl-ACP -> 11-methyl-trans-dodec-2-enoyl-ACP + H2O  (cytosol)
   Genes: 658664.3.peg.3594

63. 11mtddec2eACP[c][e]:nad[c]P+ oxidoreductase (A-specific)
   11-methyl-trans-dodec-2-enoyl-ACP + H+ + NADPH -> 11-methyl-dodecanoyl-ACP + NADP+  (cytosol)
   Genes: 658664.3.peg.429

64. 11-methyl-dodecanoyl-ACPmalonyl-[acyl-carrier-protein] C-acyltransferase (decarboxylating)
   11-methyl-dodecanoyl-ACP + H+ + Malonyl-[acyl-carrier protein] -> 13-methyl-3-oxo-tetra-decanoyl-ACP + acyl carrier protein + CO2  (cytosol)
   Genes: 658664.3.peg.2609 and 658664.3.peg.2613 and 658664.3.peg.532

65. 13-methyl-3-oxo-tetra-decanoyl-ACPNADP+ oxidoreductase
   13-methyl-3-oxo-tetra-decanoyl-ACP + H+ + NADPH <-> 13-methyl-3-hydroxy-tetra-decanoyl-ACP + NADP+  (cytosol)
   Genes: 658664.3.peg.1234 or 658664.3.peg.1348 or 658664.3.peg.2143 or 658664.3.peg.2611 or 658664.3.peg.2861 or 658664.3.peg.3218 or 658664.3.peg.3458 or 658664.3.peg.348 or (658664.3.peg.759 and 658664.3.peg.763)

66. 13-methyl-3-hydroxy-tetra-decanoyl-ACP hydro-lyase
   13-methyl-3-hydroxy-tetra-decanoyl-ACP -> 13-methyl-trans-tetra-dec-2-enoyl-ACP + H2O  (cytosol)
   Genes: 658664.3.peg.3594

67. 13mtmrs2eACP[c][e]:nad[c]P+ oxidoreductase (A-specific)
   13-methyl-trans-tetra-dec-2-enoyl-ACP + H+ + NADPH -> 13-methyl-tetra-decanoyl-ACP + NADP+  (cytosol)
   Genes: 658664.3.peg.429

68. 13-methyl-tetra-decanoyl-ACPmalonyl-[acyl-carrier-protein] C-acyltransferase (decarboxylating)
   13-methyl-tetra-decanoyl-ACP + H+ + Malonyl-[acyl-carrier protein] -> 15-methyl-3-oxo-hexa-decanoyl-ACP + acyl carrier protein + CO2  (cytosol)
   Genes: 658664.3.peg.2609 and 658664.3.peg.2613 and 658664.3.peg.532

69. 15-methyl-3-oxo-hexa-decanoyl-ACPNADP+ oxidoreductase
   15-methyl-3-oxo-hexa-decanoyl-ACP + H+ + NADPH <-> 15-methyl-3-hydroxy-hexa-decanoyl-ACP + NADP+  (cytosol)
   Genes: 658664.3.peg.1234 or 658664.3.peg.1348 or 658664.3.peg.2143 or 658664.3.peg.2611 or 658664.3.peg.2861 or 658664.3.peg.3218 or 658664.3.peg.3458 or 658664.3.peg.348 or (658664.3.peg.759 and 658664.3.peg.763)

70. 15-methyl-3-hydroxy-hexa-decanoyl-ACP hydro-lyase
   15-methyl-3-hydroxy-hexa-decanoyl-ACP -> 15-methyl-trans-hexa-dec-2-enoyl-ACP + H2O  (cytosol)
   Genes: 658664.3.peg.3594

71. 15mtpalm2eACP[c][e]:nad[c]P+ oxidoreductase (A-specific)
   15-methyl-trans-hexa-dec-2-enoyl-ACP + H+ + NADPH -> 15-methyl-hexa-decanoyl-ACP + NADP+  (cytosol)
   Genes: 658664.3.peg.429

72. 15-methyl-trans-hexa-dec-2-enoyl-ACPNAD+ oxidoreductase (A-specific)
   15-methyl-trans-hexa-dec-2-enoyl-ACP + H+ + NADH -> 15-methyl-hexa-decanoyl-ACP + NAD+  (cytosol)
   Genes: 658664.3.peg.2705

73. 13-methyl-trans-tetra-dec-2-enoyl-ACPNAD+ oxidoreductase (A-specific)
   13-methyl-trans-tetra-dec-2-enoyl-ACP + H+ + NADH -> 13-methyl-tetra-decanoyl-ACP + NAD+  (cytosol)
   Genes: 658664.3.peg.2705

74. 11-methyl-trans-dodec-2-enoyl-ACPNAD+ oxidoreductase (A-specific)
   11-methyl-trans-dodec-2-enoyl-ACP + H+ + NADH -> 11-methyl-dodecanoyl-ACP + NAD+  (cytosol)
   Genes: 658664.3.peg.2705

75. 9-methyl-trans-dec-2-enoyl-ACPNAD+ oxidoreductase (A-specific)
   9-methyl-trans-dec-2-enoyl-ACP + H+ + NADH -> 9-methyl-decanoyl-ACP + NAD+  (cytosol)
   Genes: 658664.3.peg.2705

76. 7-methyl-trans-oct-2-enoyl-ACPNAD+ oxidoreductase (A-specific)
   7-methyl-trans-oct-2-enoyl-ACP + H+ + NADH -> 7-methyl-octanoyl-ACP + NAD+  (cytosol)
   Genes: 658664.3.peg.2705

77. 5-methyl-trans-hex-2-enoyl-ACPNAD+ oxidoreductase (A-specific)
   5-methyl-trans-hex-2-enoyl-ACP + H+ + NADH -> 5-methyl-hexanoyl-ACP + NAD+  (cytosol)
   Genes: 658664.3.peg.2705

78. 4-methyl-3-oxo-hexanoyl-ACPmalonyl-[acyl-carrier-protein] C-acyltransferase (decarboxylating)
   2-methylbutanoyl-ACP,2-methylbutyryl-ACP + H+ + Malonyl-[acyl-carrier protein] -> 4-methyl-3-oxo-hexanoyl-ACP + acyl carrier protein + CO2  (cytosol)
   Genes: 658664.3.peg.2609 and 658664.3.peg.2613 and 658664.3.peg.532

79. 4-methyl-3-oxo-hexanoyl-ACPNADP+ oxidoreductase
   4-methyl-3-oxo-hexanoyl-ACP + H+ + NADPH <-> 4-methyl-3-hydroxy-hexanoyl-ACP + NADP+  (cytosol)
   Genes: 658664.3.peg.1234 or 658664.3.peg.1348 or 658664.3.peg.2143 or 658664.3.peg.2611 or 658664.3.peg.2861 or 658664.3.peg.3218 or 658664.3.peg.3458 or 658664.3.peg.348 or (658664.3.peg.759 and 658664.3.peg.763)

80. 4-methyl-3-hydroxy-hexanoyl-ACP hydro-lyase
   4-methyl-3-hydroxy-hexanoyl-ACP -> 4-methyl-trans-hex-2-enoyl-ACP + H2O  (cytosol)
   Genes: 658664.3.peg.3594

81. 4mthex2eACP[c][e]:nad[c]P+ oxidoreductase (A-specific)
   4-methyl-trans-hex-2-enoyl-ACP + H+ + NADPH -> 4-methyl-hexanoyl-ACP + NADP+  (cytosol)
   Genes: 658664.3.peg.429

82. 4-methyl-hexanoyl-ACPmalonyl-[acyl-carrier-protein] C-acyltransferase (decarboxylating)
   4-methyl-hexanoyl-ACP + H+ + Malonyl-[acyl-carrier protein] -> 6-methyl-3-oxo-octanoyl-ACP + acyl carrier protein + CO2  (cytosol)
   Genes: 658664.3.peg.2609 and 658664.3.peg.2613 and 658664.3.peg.532

83. 6-methyl-3-oxo-octanoyl-ACPNADP+ oxidoreductase
   6-methyl-3-oxo-octanoyl-ACP + H+ + NADPH <-> 6-methyl-3-hydroxy-octanoyl-ACP + NADP+  (cytosol)
   Genes: 658664.3.peg.1234 or 658664.3.peg.1348 or 658664.3.peg.2143 or 658664.3.peg.2611 or 658664.3.peg.2861 or 658664.3.peg.3218 or 658664.3.peg.3458 or 658664.3.peg.348 or (658664.3.peg.759 and 658664.3.peg.763)

84. 6-methyl-3-hydroxy-octanoyl-ACP hydro-lyase
   6-methyl-3-hydroxy-octanoyl-ACP -> 6-methyl-trans-oct-2-enoyl-ACP + H2O  (cytosol)
   Genes: 658664.3.peg.3594

85. 6mtoct2eACP[c][e]:nad[c]P+ oxidoreductase (A-specific)
   6-methyl-trans-oct-2-enoyl-ACP + H+ + NADPH -> 6-methyl-octanoyl-ACP + NADP+  (cytosol)
   Genes: 658664.3.peg.429

86. 6-methyl-octanoyl-ACPmalonyl-[acyl-carrier-protein] C-acyltransferase (decarboxylating)
   6-methyl-octanoyl-ACP + H+ + Malonyl-[acyl-carrier protein] -> 8-methyl-3-oxo-decanoyl-ACP + acyl carrier protein + CO2  (cytosol)
   Genes: 658664.3.peg.2609 and 658664.3.peg.2613 and 658664.3.peg.532

87. 8-methyl-3-oxo-decanoyl-ACPNADP+ oxidoreductase
   8-methyl-3-oxo-decanoyl-ACP + H+ + NADPH <-> 8-methyl-3-hydroxy-decanoyl-ACP + NADP+  (cytosol)
   Genes: 658664.3.peg.1234 or 658664.3.peg.1348 or 658664.3.peg.2143 or 658664.3.peg.2611 or 658664.3.peg.2861 or 658664.3.peg.3218 or 658664.3.peg.3458 or 658664.3.peg.348 or (658664.3.peg.759 and 658664.3.peg.763)

88. 8-methyl-3-hydroxy-decanoyl-ACP hydro-lyase
   8-methyl-3-hydroxy-decanoyl-ACP -> 8-methyl-trans-dec-2-enoyl-ACP + H2O  (cytosol)
   Genes: 658664.3.peg.3594

89. 8mtdec2eACP[c][e]:nad[c]P+ oxidoreductase (A-specific)
   8-methyl-trans-dec-2-enoyl-ACP + H+ + NADPH -> 8-methyl-decanoyl-ACP + NADP+  (cytosol)
   Genes: 658664.3.peg.429

90. 8-methyl-decanoyl-ACPmalonyl-[acyl-carrier-protein] C-acyltransferase (decarboxylating)
   8-methyl-decanoyl-ACP + H+ + Malonyl-[acyl-carrier protein] -> 10-methyl-3-oxo-dodecanoyl-ACP + acyl carrier protein + CO2  (cytosol)
   Genes: 658664.3.peg.2609 and 658664.3.peg.2613 and 658664.3.peg.532

91. 10-methyl-3-oxo-dodecanoyl-ACPNADP+ oxidoreductase
   10-methyl-3-oxo-dodecanoyl-ACP + H+ + NADPH <-> 10-methyl-3-hydroxy-dodecanoyl-ACP + NADP+  (cytosol)
   Genes: 658664.3.peg.1234 or 658664.3.peg.1348 or 658664.3.peg.2143 or 658664.3.peg.2611 or 658664.3.peg.2861 or 658664.3.peg.3218 or 658664.3.peg.3458 or 658664.3.peg.348 or (658664.3.peg.759 and 658664.3.peg.763)

Subsystem: Fatty acid synthesis